Lactobacillus sakei strain RI-517 (Tjmoutinho/Lactobacillus): Folate biosynthesis
Organism: Latilactobacillus sakei
9 reactions and 7 genes.
The model file names no subsystems; reactions are grouped by the subsystem or pathway that their identifiers have in BiGG, VMH, KEGG or MetaCyc, so a group may be only a fragment of its pathway.

- ATP + 6-hydroxymethyl dihydropterin ⇌ AMP + H+ + 2-Amino-4-hydroxy-6-hydroxymethyl-7-8-dihydropteridinediphosphate in the cytosol. ATP:2-amino-4-hydroxy-6-hydroxymethyl-7,8-dihydropteridine 6'-pyrophosphotransferase (EC 2.7.6.3), encoded by 1599__SBML_DOTDSBML_DOT__peg_._159.
- ABEE + 2-Amino-4-hydroxy-6-hydroxymethyl-7-8-dihydropteridinediphosphate → PPi + H+ + Dihydropteroate in the cytosol. 2-amino-4-hydroxy-6-hydroxymethyl-7,8-dihydropteridine-diphosphate:4-aminobenzoate 2-amino-4-hydroxydihydropteridine-6-methenyltransferase (EC 2.5.1.15), encoded by 1599__SBML_DOTDSBML_DOT__peg_._162.
- ABEE + 6-hydroxymethyl dihydropterin ⇌ H2O + Dihydropteroate in the cytosol. 2-amino-4-hydroxy-6-hydroxymethyl-7,8-dihydropteridine:4-aminobenzoate 2-amino-4-hydroxydihydropteridine-6-methenyltransferase (EC 2.5.1.15), encoded by 1599__SBML_DOTDSBML_DOT__peg_._162.
- ATP + L-Glutamate + Dihydropteroate → ADP + Phosphate + H+ + Dihydrofolate in the cytosol. 7,8-dihydropteroate:L-glutamate ligase (ADP-forming) (EC 6.3.2.12, 6.3.2.17), encoded by (1599__SBML_DOTDSBML_DOT__peg_._161 or 1599__SBML_DOTDSBML_DOT__peg_._805) and (1599__SBML_DOTDSBML_DOT__peg_._161 or 1599__SBML_DOTDSBML_DOT__peg_._805).
- H2O + GTP → Formamidopyrimidine nucleoside triphosphate in the cytosol. GTP 8,9-hydrolase (EC 3.5.4.16), encoded by 1599__SBML_DOTDSBML_DOT__peg_._160 or (1599__SBML_DOTDSBML_DOT__peg_._591 or 1599__SBML_DOTDSBML_DOT__peg_._889).
- H2O + Formamidopyrimidine nucleoside triphosphate ⇌ Formate + H+ + 2,5-Diaminopyrimidine nucleoside triphosphate in the cytosol. formamidopyrimidine nucleoside triphosphate amidohydrolase (EC 3.5.4.16), encoded by 1599__SBML_DOTDSBML_DOT__peg_._160 or (1599__SBML_DOTDSBML_DOT__peg_._591 or 1599__SBML_DOTDSBML_DOT__peg_._889).
- 2,5-Diaminopyrimidine nucleoside triphosphate ⇌ 2,5-Diamino-6-(5'-triphosphoryl-3',4'-trihydroxy-2'-oxopentyl)- amino-4-oxopyrimidine in the cytosol. 2,5-Diaminopyrimidine nucleoside triphosphate mutase (EC 3.5.4.16), encoded by 1599__SBML_DOTDSBML_DOT__peg_._160 or (1599__SBML_DOTDSBML_DOT__peg_._591 or 1599__SBML_DOTDSBML_DOT__peg_._889).
- 2,5-Diamino-6-(5'-triphosphoryl-3',4'-trihydroxy-2'-oxopentyl)- amino-4-oxopyrimidine → H2O + 7,8-Dihydroneopterin 3'-triphosphate in the cytosol. 2-Amino-4-hydroxy-6-(erythro-1,2,3-trihydroxypropyl) dihydropteridine triphosphate hydrolase (EC 3.5.4.16), encoded by 1599__SBML_DOTDSBML_DOT__peg_._160 or (1599__SBML_DOTDSBML_DOT__peg_._591 or 1599__SBML_DOTDSBML_DOT__peg_._889).
- ATP + L-Glutamate + Tetrahydrofolate → ADP + Phosphate + H+ + THF-L-glutamate in the cytosol. Tetrahydrofolate:L-glutamate gamma-ligase (ADP-forming) (EC 6.3.2.17), encoded by (1599__SBML_DOTDSBML_DOT__peg_._161 or 1599__SBML_DOTDSBML_DOT__peg_._805) and (1599__SBML_DOTDSBML_DOT__peg_._161 or 1599__SBML_DOTDSBML_DOT__peg_._805).

Genes: 1599__SBML_DOTDSBML_DOT__peg_._162, 1599__SBML_DOTDSBML_DOT__peg_._160, 1599__SBML_DOTDSBML_DOT__peg_._591, 1599__SBML_DOTDSBML_DOT__peg_._889, 1599__SBML_DOTDSBML_DOT__peg_._159, 1599__SBML_DOTDSBML_DOT__peg_._161, 1599__SBML_DOTDSBML_DOT__peg_._805